Cardiolipin Biosynthesis CL(i-13:0/i-17:0/i-22:0/i-13:0) (SMP0058806, PW059733)

Organism: Homo sapiens
Category: Disease

Reactions
1. NADH + Dihydroxyacetone phosphate + Hydrogen Ion => NAD + Glycerol 3-phosphate; enzyme: Glycerol-3-phosphate dehydrogenase [NAD(+)], cytoplasmic (GPD1)
2. Isotridecanoyl-CoA + Glycerol 3-phosphate => Coenzyme A + LPA(i-13:0/0:0); enzyme: Glycerol-3-phosphate acyltransferase 1, mitochondrial (GPAM)
3. LPA(i-13:0/0:0) + Isoheptadecanoyl-CoA => Coenzyme A + PA(i-13:0/i-17:0); enzyme: 1-acyl-sn-glycerol-3-phosphate acyltransferase epsilon (AGPAT5)
4. Cytidine triphosphate + PA(i-13:0/i-17:0) => CDP-DG(i-13:0/i-17:0) + Pyrophosphate; enzyme: Phosphatidate cytidylyltransferase 2 (CDS2); EC 2.7.7.41
5. CDP-DG(i-13:0/i-17:0) + Glycerol 3-phosphate => Cytidine monophosphate + PGP(i-13:0/i-17:0); enzyme: CDP-diacylglycerol--glycerol-3-phosphate 3-phosphatidyltransferase, mitochondrial (PGS1); EC 2.7.8.5
6. Water + PGP(i-13:0/i-17:0) => PG(i-13:0/i-17:0) + Phosphate; enzyme: Phosphatidylglycerophosphatase and protein-tyrosine phosphatase 1 (PTPMT1)
7. CDP-DG(i-22:0/i-13:0) + PG(i-13:0/i-17:0) => Cytidine monophosphate + CL(i-13:0/i-17:0/i-22:0/i-13:0); enzyme: Cardiolipin synthase (CRLS1)

Linked pathways
Glycolysis via Dihydroxyacetone phosphate

Proteins
Phosphatidate cytidylyltransferase 2 (CDS2, O95674); Cardiolipin synthase (CRLS1, Q9UJA2); CDP-diacylglycerol--glycerol-3-phosphate 3-phosphatidyltransferase, mitochondrial (PGS1, Q32NB8); Glycerol-3-phosphate acyltransferase 1, mitochondrial (GPAM, Q9HCL2); Glycerol-3-phosphate dehydrogenase [NAD(+)], cytoplasmic (GPD1, P21695); Phosphatidylglycerophosphatase and protein-tyrosine phosphatase 1 (PTPMT1, Q8WUK0); 1-acyl-sn-glycerol-3-phosphate acyltransferase epsilon (AGPAT5, Q9NUQ2)

Metabolites
CDP-DG(i-13:0/i-17:0); CDP-DG(i-22:0/i-13:0); CL(i-13:0/i-17:0/i-22:0/i-13:0); Coenzyme A; Cytidine monophosphate; Cytidine triphosphate; Dihydroxyacetone phosphate; Glycerol 3-phosphate; Hydrogen Ion; Isoheptadecanoyl-CoA; Isotridecanoyl-CoA; LPA(i-13:0/0:0); NAD; NADH; PA(i-13:0/i-17:0); PG(i-13:0/i-17:0); PGP(i-13:0/i-17:0); Phosphate; Pyrophosphate; Water

Summary
Cardiolipin (CL) is an important component of the inner mitochondrial membrane where it constitutes about 20% of the total lipid composition. It is essential for the optimal function of numerous enzymes that are involved in mitochondrial energy metabolism. (Wikipedia) Cardiolipin biosynthesis occurs mainly in the mitochondria, but there also exists an alternative synthesis route for CDP-diacylglycerol that takes place in the endoplasmic reticulum. This second route may supplement this pathway. All membrane-localized enzymes are coloured dark green in the image. First, dihydroxyacetone phosphate (or glycerone phosphate) from glycolysis is used by the cytosolic enzyme glycerol-3-phosphate dehydrogenase [NAD(+)] to synthesize sn-glycerol 3-phosphate. Second, the mitochondrial outer membrane enzyme glycerol-3-phosphate acyltransferase esterifies an acyl-group to the sn-1 position of sn-glycerol 3-phosphate to form 1-acyl-sn-glycerol 3-phosphate (lysophosphatidic acid or LPA). Third, the enzyme 1-acyl-sn-glycerol-3-phosphate acyltransferase converts LPA into phosphatidic acid (PA or 1,2-diacyl-sn-glycerol 3-phosphate) by esterifying an acyl-group to the sn-2 position of the glycerol backbone. PA is then transferred to the inner mitochondrial membrane to continue cardiolipin synthesis. Fourth, magnesium-dependent phosphatidate cytidylyltransferase catalyzes the conversion of PA into CDP-diacylglycerol. Fifth, CDP-diacylglycerol--glycerol-3-phosphate 3-phosphatidyltransferase synthesizes phosphatidylglycerophosphate (PGP). Sixth, phosphatidylglycerophosphatase and protein-tyrosine phosphatase dephosphorylates PGP to form phosphatidylglycerol (PG). Last, cardiolipin synthase catalyzes the synthesis of cardiolipin by transferring a phosphatidyl group from a second CDP-diacylglycerol to PG. It requires a divalent metal cation cofactor. Newly synthesized cardiolipins undergo remodeling, a process carried out by the enzyme tafazzin. A mutated tafazzin gene disrupts this post-synthetic remodeling and causes Barth syndrome (BTHS), an X-linked human disease (PMID: 16973164). BTHS patients seem to lack acyl specificity and consequently, many potential cardiolipin species can exist (PMID: 16226238).

References
PMID 16678169, PMID 21173190, PMID 22409430, PMID 18238778, PMID 16460752, PMID 24549054, PMID 7772607, PMID 14702039, PMID 17974005